Pentose and glucuronate interconversions in Blautia faecis
Subsystem of 871665.38 (emmamglass/ProbioticsAndWomensHealth), a genome-scale metabolic model of Blautia faecis. It holds 17 reactions and 22 genes.
The model file names no subsystems; reactions are grouped by the subsystem or pathway that their identifiers have in BiGG, VMH, KEGG or MetaCyc, so a group may be only a fragment of its pathway.
Gene identifiers with a prefix, such as bpro:PMF13cell1_03022, appear to be sequence matches in KEGG and can belong to other species.

reaction | equation | compartment | EC | gene rule | PMID
rxn01122_c: D-Altronate Hydro-Lyase (2-Dehydro-3-Deoxy-D-Gluconate-Forming) | D-Altronate => 2-keto-3-deoxygluconate + H2O | cytosol | 4.2.1.7 | bpro:PMF13cell1_03022 | -
rxn37675_c: 2,3-cis-polyol(DPN) dehydrogenase (C3-5) | Xylitol + NAD <=> D-Lyxulose + NADH + H+ | cytosol | 1.1.1.9 | rim:ROI_38250 or csci:HDCHBGLK_00672 or blab:EYS05_10210 | -
rxn32122_c: Xylulokinase | ATP + D-Lyxulose <=> ADP + H+ + D-Xylulose5-phosphate | cytosol | 2.7.1.17 | rob:CK5_32710 or rob:CK5_18600 | -
rxn04082_c: L-ribulose-5-phosphate 4-epimerase | L-ribulose-5-phosphate <=> D-Xylulose5-phosphate | cytosol | 5.1.3.4 | rum:CK1_30450 | -
rxn15219_c: ATP:D-ribulose 5-phosphotransferase | alpha-D-Ribulose + ATP <=> ADP + H+ + D-Ribulose5-phosphate | cytosol | 2.7.1.16 | lpl:lp_3556 | -
rxn15245_c: L-Arabinose aldose-ketose-isomerase | alpha-L-Arabinose <=> L-Ribulose | cytosol | 5.3.1.4 | rob:CK5_18720 or pbk:Back11_18560 or rob:CK5_33060 or obt:OPIT5_19130 | -
rxn01763_c: ATP:L-ribulose 5-phosphotransferase | L-Ribulose + ATP <=> L-ribulose-5-phosphate + ADP + H+ | cytosol | 2.7.1.16 | lpl:lp_3556 | -
rxn01390_c: Atp:L-Xylulose 1-Phosphotransferase | L-Lyxulose + ATP <=> L-Xylulose 1-phosphate + ADP + H+ | cytosol | 2.7.1.5 | rob:CK5_18710 or tfa:BW733_11770 | -
rxn01308_c: L-Xylulose 1-Phosphate Glycolaldehyde-Lyase (Glycerone-Phosphate-Forming) | L-Xylulose 1-phosphate <=> Glycerone-phosphate + Glycolaldehyde | cytosol | 4.1.2.19 | blab:EYS05_16070 | -
rxn32560_c: Glucuronate reductase | Gulonate + NADP <=> Glucuronate + NADPH + H+ | cytosol | 1.1.1.19 | anr:Ana3638_08815 | -
rxn38117_c: GALU | UTP + Glucose-1-phosphate <=> PPi + UDP-glucose | cytosol | 2.7.7.9 | sphi:TS85_13610 | -
rxn01857_c: D-Altronate:NAD+ 3-oxidoreductase | NAD + D-Altronate <=> D-Tagaturonate + NADH + H+ | cytosol | 1.1.1.58 | csh:Closa_1092 | -
rxn15293_c: D-Galacturonate aldose-ketose-isomerase | galacturonate <=> D-Tagaturonate | cytosol | 5.3.1.12 | csh:Closa_1651 | -
rxn03885_c: D-mannonate hydro-lyase | D-Mannonate => H2O + 2-keto-3-deoxygluconate | cytosol | 4.2.1.8 | bpro:PMF13cell1_03415 | -
rxn15213_c: D-glucuronate aldose-ketose-isomerase | beta-D-Glucuronic acid <=> D-Fructuronate | cytosol | 5.3.1.12 | csh:Closa_1651 | -
rxn15188_c: D-xylose:NADP+ 1-oxidoreductase | beta-D-Xylose + NADP <=> D-Xylonolactone + NADPH + H+ | cytosol | 1.1.1.179 | ppeo:ABE82_04575 | -
rxn00196_c: 2,5-dioxopentanoate:NADP+ 5-oxidoreductase | 2,5-Dioxopentanoate + H2O + NADP <=> NADPH + 2-Oxoglutarate + 2 H+ | cytosol | 1.2.1.26, 1.2.1.3 | rum:CK1_37570 | -